A KEGG organism pathway
Organism: Lactobacillus helveticus DPC 4571 (Prokaryotes > Bacteria > Bacilli > Lactobacillus)
Genes are placed on KEGG's reference pathway by orthology. The organism may not use every step.

Reaction sequence 1:
(1) L-Aspartate => 4-Phospho-L-aspartate. ATP + L-Aspartate <=> ADP + 4-Phospho-L-aspartate (R00480, EC 2.7.2.4). Catalysed by aspartate kinase: lhv_0904.
(2) 4-Phospho-L-aspartate => L-Aspartate 4-semialdehyde. L-Aspartate 4-semialdehyde + Orthophosphate + NADP+ <=> 4-Phospho-L-aspartate + NADPH + H+ (R02291, EC 1.2.1.11). Catalysed by aspartate-semialdehyde dehydrogenase: lhv_0911.
(3) L-Aspartate 4-semialdehyde => (2S,4S)-4-Hydroxy-2,3,4,5-tetrahydrodipicolinate. L-Aspartate 4-semialdehyde + Pyruvate <=> (2S,4S)-4-Hydroxy-2,3,4,5-tetrahydrodipicolinate + H2O (R10147, EC 4.3.3.7). Catalysed by 4-hydroxy-tetrahydrodipicolinate synthase: lhv_0908.
(4) (2S,4S)-4-Hydroxy-2,3,4,5-tetrahydrodipicolinate => 2,3,4,5-Tetrahydrodipicolinate. 2,3,4,5-Tetrahydrodipicolinate + NAD+ + H2O <=> (2S,4S)-4-Hydroxy-2,3,4,5-tetrahydrodipicolinate + NADH + H+ (R04198, EC 1.17.1.8). Catalysed by 4-hydroxy-tetrahydrodipicolinate reductase: lhv_0909. Alternatively: 2,3,4,5-Tetrahydrodipicolinate + NADP+ + H2O <=> (2S,4S)-4-Hydroxy-2,3,4,5-tetrahydrodipicolinate + NADPH + H+ (R04199, EC 1.17.1.8). Catalysed by 4-hydroxy-tetrahydrodipicolinate reductase: lhv_0909.
(5) 2,3,4,5-Tetrahydrodipicolinate => N-Acetyl-L-2-amino-6-oxopimelate. 2,3,4,5-Tetrahydrodipicolinate + Acetyl-CoA + H2O <=> N-Acetyl-L-2-amino-6-oxopimelate + CoA (R04364, EC 2.3.1.89). Catalysed by tetrahydrodipicolinate N-acetyltransferase: lhv_0906.
(6) N-Acetyl-L-2-amino-6-oxopimelate => N6-Acetyl-LL-2,6-diaminoheptanedioate. N6-Acetyl-LL-2,6-diaminoheptanedioate + 2-Oxoglutarate <=> N-Acetyl-L-2-amino-6-oxopimelate + L-Glutamate (R04467, EC 2.6.1.-). Catalysed by aminotransferase: lhv_0910, lhv_1015.
(7) N6-Acetyl-LL-2,6-diaminoheptanedioate => LL-2,6-Diaminoheptanedioate. N6-Acetyl-LL-2,6-diaminoheptanedioate + H2O <=> Acetate + LL-2,6-Diaminoheptanedioate (R02733, EC 3.5.1.47). Catalysed by N-acetyldiaminopimelate deacetylase: lhv_0907.
(8) LL-2,6-Diaminoheptanedioate <=> meso-2,6-Diaminoheptanedioate (R02735, EC 5.1.1.7). Catalysed by diaminopimelate epimerase: lhv_0902.
(9) meso-2,6-Diaminoheptanedioate => L-Lysine. meso-2,6-Diaminoheptanedioate <=> L-Lysine + CO2 (R00451, EC 4.1.1.20). Catalysed by diaminopimelate decarboxylase: lhv_0905.

Reaction sequence 2:
(1) Glycerone phosphate <=> D-Glyceraldehyde 3-phosphate. D-Glyceraldehyde 3-phosphate <=> Glycerone phosphate (R01015, EC 5.3.1.1). Catalysed by triosephosphate isomerase (TIM): lhv_0745.
(2) D-Glyceraldehyde 3-phosphate <=> 3-Phospho-D-glyceroyl phosphate. D-Glyceraldehyde 3-phosphate + Orthophosphate + NAD+ <=> 3-Phospho-D-glyceroyl phosphate + NADH + H+ (R01061, EC 1.2.1.12). Catalysed by glyceraldehyde 3-phosphate dehydrogenase (phosphorylating): lhv_0743.
(3) 3-Phospho-D-glyceroyl phosphate <=> 3-Phospho-D-glycerate. ATP + 3-Phospho-D-glycerate <=> ADP + 3-Phospho-D-glyceroyl phosphate (R01512, EC 2.7.2.3). Catalysed by phosphoglycerate kinase: lhv_0744.
(4) 3-Phospho-D-glycerate <=> 2-Phospho-D-glycerate. 2-Phospho-D-glycerate <=> 3-Phospho-D-glycerate (R01518, EC 5.4.2.11). Catalysed by 2,3-bisphosphoglycerate-dependent phosphoglycerate mutase: lhv_0201, lhv_0354.
(5) 2-Phospho-D-glycerate <=> Phosphoenolpyruvate. 2-Phospho-D-glycerate <=> Phosphoenolpyruvate + H2O (R00658, EC 4.2.1.11). Catalysed by enolase 1/2/3: lhv_0945.
(6) Phosphoenolpyruvate => Pyruvate. ATP + Pyruvate <=> ADP + Phosphoenolpyruvate (R00200, EC 2.7.1.40). Catalysed by pyruvate kinase: lhv_1050.

Reaction sequence 3:
(1) L-Serine => O-Acetyl-L-serine. L-Serine + Acetyl-CoA <=> O-Acetyl-L-serine + CoA (R00586, EC 2.3.1.30). Catalysed by serine O-acetyltransferase: lhv_1903; serine O-acetyltransferase: lhv_1326.
(2) O-Acetyl-L-serine + Hydrogen sulfide => L-Cysteine. O-Acetyl-L-serine + Hydrogen sulfide <=> L-Cysteine + Acetate (R00897, EC 2.5.1.47). Catalysed by cysteine synthase: lhv_1327, lhv_1905.

Reaction sequence 4 (genes listed for only part of it):
(1) L-Methionine => S-Adenosyl-L-methionine. Orthophosphate + Diphosphate + S-Adenosyl-L-methionine <=> ATP + L-Methionine + H2O (R00177, EC 2.5.1.6). Catalysed by S-adenosylmethionine synthetase: lhv_1731.
(2) S-Adenosyl-L-methionine => S-Adenosyl-L-homocysteine. Reaction R10404. No gene is listed for this step.
(3) S-Adenosyl-L-homocysteine => S-Ribosyl-L-homocysteine. S-Adenosyl-L-homocysteine + H2O <=> S-Ribosyl-L-homocysteine + Adenine (R00194, EC 3.2.2.9). Catalysed by adenosylhomocysteine nucleosidase: lhv_0866.
(4) S-Ribosyl-L-homocysteine => L-Homocysteine. S-Ribosyl-L-homocysteine <=> (S)-4,5-Dihydroxypentane-2,3-dione + L-Homocysteine (R01291, EC 4.4.1.21). Catalysed by S-ribosylhomocysteine lyase: lhv_1913.
(5) L-Homocysteine => L-Cystathionine. Reaction R10305. No gene is listed for this step.
(6) L-Cystathionine => L-Cysteine. Reaction R01001. No gene is listed for this step.

Reaction sequence 5 (genes listed for only part of it):
(1) 3-Phospho-D-glycerate <=> 3-Phosphonooxypyruvate. 3-Phospho-D-glycerate + NAD+ <=> 3-Phosphonooxypyruvate + NADH + H+ (R01513, EC 1.1.1.95). Catalysed by D-3-phosphoglycerate dehydrogenase / 2-oxoglutarate reductase: lhv_0049.
(2) 3-Phosphonooxypyruvate <=> O-Phospho-L-serine. O-Phospho-L-serine + 2-Oxoglutarate <=> 3-Phosphonooxypyruvate + L-Glutamate (R04173, EC 2.6.1.52). Catalysed by phosphoserine aminotransferase: lhv_0048.
(3) O-Phospho-L-serine => L-Serine. Reaction R00582. No gene is listed for this step.

Reaction sequence 6 (genes listed for only part of it):
(1) D-Ribulose 5-phosphate + Formaldehyde <=> D-arabino-Hex-3-ulose 6-phosphate. Reaction R05338. No gene is listed for this step.
(2) D-arabino-Hex-3-ulose 6-phosphate <=> D-Fructose 6-phosphate. Reaction R05339. No gene is listed for this step.
(3) D-Fructose 6-phosphate <=> D-Fructose 1,6-bisphosphate. ATP + D-Fructose 6-phosphate <=> ADP + D-Fructose 1,6-bisphosphate (R00756, EC 2.7.1.11). Catalysed by 6-phosphofructokinase 1: lhv_1049.
(4) D-Fructose 1,6-bisphosphate <=> D-Glyceraldehyde 3-phosphate. D-Fructose 1,6-bisphosphate <=> Glycerone phosphate + D-Glyceraldehyde 3-phosphate (R01068, EC 4.1.2.13). Catalysed by fructose-bisphosphate aldolase, class II: lhv_1698.

Further reactions:
- 3-Methyl-2-oxobutanoic acid <=> L-Valine. L-Valine + 2-Oxoglutarate <=> 3-Methyl-2-oxobutanoic acid + L-Glutamate (R01214, EC 2.6.1.42). Catalysed by branched-chain amino acid aminotransferase: lhv_1426.
- (S)-3-Methyl-2-oxopentanoic acid <=> L-Isoleucine. L-Isoleucine + 2-Oxoglutarate <=> (S)-3-Methyl-2-oxopentanoic acid + L-Glutamate (R02199, EC 2.6.1.42). Catalysed by branched-chain amino acid aminotransferase: lhv_1426.
- L-Cystathionine => L-Homocysteine. L-Cystathionine + H2O <=> L-Homocysteine + Ammonia + Pyruvate (R01286, EC 4.4.1.13). Catalysed by cysteine-S-conjugate beta-lyase: lhv_1904; cysteine-S-conjugate beta-lyase: lhv_0788.
- L-Homocysteine => L-Methionine. 5-Methyltetrahydropteroyltri-L-glutamate + L-Homocysteine <=> Tetrahydropteroyltri-L-glutamate + L-Methionine (R04405, EC 2.1.1.14). Catalysed by 5-methyltetrahydropteroyltriglutamate--homocysteine methyltransferase: lhv_1914.
- D-Xylulose 5-phosphate <=> D-Ribulose 5-phosphate. D-Ribulose 5-phosphate <=> D-Xylulose 5-phosphate (R01529, EC 5.1.3.1). Catalysed by ribulose-phosphate 3-epimerase: lhv_1400.
- D-Ribulose 5-phosphate <=> D-Ribose 5-phosphate. D-Ribose 5-phosphate <=> D-Ribulose 5-phosphate (R01056, EC 5.3.1.6). Catalysed by ribose 5-phosphate isomerase A: lhv_0612.
- D-Ribose 5-phosphate => 5-Phospho-alpha-D-ribose 1-diphosphate. ATP + D-Ribose 5-phosphate <=> AMP + 5-Phospho-alpha-D-ribose 1-diphosphate (R01049, EC 2.7.6.1). Catalysed by ribose-phosphate pyrophosphokinase: lhv_0137, lhv_0240.
- L-Aspartate => L-Asparagine. ATP + L-Aspartate + Ammonia <=> AMP + Diphosphate + L-Asparagine (R00483, EC 6.3.1.1). Catalysed by aspartate--ammonia ligase: lhv_2034.
- L-Aspartate => L-Asparagine. ATP + L-Aspartate + L-Glutamine + H2O <=> AMP + Diphosphate + L-Asparagine + L-Glutamate (R00578, EC 6.3.5.4). Catalysed by asparagine synthase (glutamine-hydrolysing): lhv_0164.
- L-Glutamate => L-Glutamine. ATP + L-Glutamate + Ammonia <=> ADP + Orthophosphate + L-Glutamine (R00253, EC 6.3.1.2). Catalysed by glutamine synthetase: lhv_1558.
- L-Serine => Pyruvate. L-Serine <=> Pyruvate + Ammonia (R00220, EC 4.3.1.17). Catalysed by L-serine dehydratase: lhv_1460, lhv_1461.
- O-Phospho-L-serine => L-Cysteine. O-Phospho-L-serine + Hydrogen sulfide <=> L-Cysteine + Orthophosphate (R07274, EC 2.5.1.47). Catalysed by cysteine synthase: lhv_1327, lhv_1905.
- L-Leucine <=> 4-Methyl-2-oxopentanoate. L-Leucine + 2-Oxoglutarate <=> 4-Methyl-2-oxopentanoate + L-Glutamate (R01090, EC 2.6.1.42). Catalysed by branched-chain amino acid aminotransferase: lhv_1426.

Name of this pathway: Biosynthesis of amino acids - Lactobacillus helveticus DPC 4571
KEGG pathway lhe01230
Class: Pathway map

Modules complete in this genome:
- Cysteine biosynthesis, serine => cysteine (M00021)
- Glycolysis, core module involving three-carbon compounds (M00002)
- PRPP biosynthesis, ribose-5P => PRPP (M00005)
- Lysine biosynthesis, acetyl-DAP pathway, aspartate => lysine (M00525)
